Arginine and proline metabolism in Eggerthella sp YY7918
Subsystem of AGORA2 Eggerthella sp YY7918, a genome-scale metabolic model of Eggerthella sp YY7918, version 2.01. It holds 14 reactions and 19 genes.

- N-acetyl-L-glutamate(2-) + ATP -> N-acetyl-L-gamma-glutamyl phosphate(3-) + ADP in the cytosol. acetylglutamate kinase (EC 2.7.2.8), encoded by 502558.4.806_19_1.peg. MetaNetX MNXR382.
- N(2)-acetyl-L-ornithine + 2-Oxoglutarate <-> 2-acetamido-5-oxopentanoate + L-glutamate in the cytosol. acetylornithine transaminase (EC 2.6.1.11), encoded by 502558.4.805_7.peg. MetaNetX MNXR30610.
- ATP + L-glutamate -> ADP + L-Glutamate 5-phosphate in the cytosol. glutamate 5-kinase (EC 2.7.2.11), encoded by 502558.4.1842.peg. MetaNetX MNXR32778.
- L-Glutamate 5-phosphate + proton + Nicotinamide adenine dinucleotide phosphate - reduced <-> L-Glutamate 5-semialdehyde + Nicotinamide adenine dinucleotide phosphate + hydrogenphosphate in the cytosol. Glutamate-5-semialdehyde dehydrogenase, reversible (EC 1.2.1.41), encoded by 502558.4.1841.peg. MetaNetX MNXR2454.
- agmatinium(2+) + Water -> N-Carbamoylputrescine + Ammonium in the cytosol. Agmantine deiminase (EC 3.5.3.12), encoded by 502558.6.peg.788 or 502558.6.peg.193 or 502558.6.peg.784. MetaNetX MNXR81576.
- Allophanate + Water + 3 proton -> 2 Carbon dioxide + 2 Ammonium in the cytosol. allophanate hydrolase (EC 3.5.1.54), encoded by 502558.6.peg.222 and 502558.6.peg.221. MetaNetX MNXR81667.
- L-arginine + Water -> L-citrulline + Ammonium in the cytosol. Arginine deiminase (EC 3.5.3.6), encoded by 502558.6.peg.1814. MetaNetX MNXR81722.
- ATP + Carbon dioxide + Ammonium -> ADP + Carbamoyl phosphate + 2 proton in the cytosol. Carbamate kinase, encoded by 502558.6.peg.1811 or 502558.6.peg.1689 or 502558.6.peg.789.
- N(2)-acetyl-L-ornithine + Carbamoyl phosphate -> N-Acetyl-L-citrulline + hydrogenphosphate in the cytosol. N-acetylornithine carbamoyltransferase (EC 2.1.3.9), encoded by 502558.6.peg.1812 or 502558.6.peg.191 or 502558.6.peg.791. MetaNetX MNXR8742.
- 2-Oxoglutarate + erythro-4-hydroxy-L-glutamate(1-) -> 4-hydroxy-2-oxoglutarate(2-) + L-glutamate in the cytosol. L-Erythro-4-Hydroxyglutamate:2-Oxoglutarate Aminotransferase (EC 2.6.1.1), encoded by 502558.6.peg.228. MetaNetX MNXR33771.
- 5-Methylthio-5-deoxy-D-ribose 1-phosphate <-> 5-Methylthio-5-deoxy-D-ribulose 1-phosphate in the cytosol. 5-Methylthioribose-1-Phosphate Isomerase (EC 5.3.1.23), encoded by 502558.6.peg.1606. Rhea 19992; KEGG R04420; MetaNetX MNXR101759.
- 2-Oxoglutarate + Ornithine -> L-Glutamate 5-semialdehyde + L-glutamate in the cytosol. ornithine transaminase (EC 2.6.1.13), no gene assigned. MetaNetX MNXR32050.
- Nicotinamide adenine dinucleotide phosphate + L-proline <-> 1-Pyrroline-5-carboxylate + 2 proton + Nicotinamide adenine dinucleotide phosphate - reduced in the cytosol. L-ProlineNADP+ 5-oxidoreductase (EC 1.5.1.2), encoded by 502558.6.peg.1959. MetaNetX MNXR7299.
- Nicotinamide adenine dinucleotide + L-proline -> 1-Pyrroline-5-carboxylate + 2 proton + Nicotinamide adenine dinucleotide - reduced in the cytosol. L-ProlineNAD+ 5-Oxidoreductase (EC 1.5.1.2, 1.5.99.8), encoded by 502558.6.peg.1959. Rhea 14108; KEGG R01248; MetaNetX MNXR102303.

Genes: 502558.4.806_19_1.peg, 502558.6.peg.1812, 502558.6.peg.191, 502558.6.peg.791, 502558.4.805_7.peg, 502558.6.peg.788, 502558.6.peg.193, 502558.6.peg.784, 502558.6.peg.222, 502558.6.peg.221, 502558.6.peg.1814, 502558.6.peg.1811, 502558.6.peg.1689, 502558.6.peg.789, 502558.6.peg.228, 502558.4.1841.peg, 502558.4.1842.peg, 502558.6.peg.1606, 502558.6.peg.1959